HMBS (BioSystemsUM/BioISO): Arginine and Proline Metabolism
Organism: Escherichia coli str. K-12 substr. MG1655
40 reactions and 41 genes.

1. acetylornithine deacetylase, EC 3.5.1.16
   N2-Acetyl-L-ornithine + H2O -> Acetate + Ornithine  (cytoplasm)
   Genes: argE

2. ornithine carbamoyltransferase, EC 2.1.3.3
   Carbamoyl phosphate + Ornithine <-> L-Citrulline + H+ + Phosphate  (cytoplasm)
   Genes: argI or argF

3. argininosuccinate synthase, EC 6.3.4.5
   L-Aspartate + ATP + L-Citrulline -> AMP + N(omega)-(L-Arginino)succinate + H+ + Diphosphate  (cytoplasm)
   Genes: argG

4. argininosuccinate lyase, EC 4.3.2.1
   N(omega)-(L-Arginino)succinate <-> L-Arginine + Fumarate  (cytoplasm)
   Genes: argH

5. arginine decarboxylase, EC 4.1.1.19
   L-Arginine + H+ -> Agmatine + CO2  (cytoplasm)
   Genes: adiA

6. agmatinase, EC 3.5.3.11
   Agmatine + H2O -> Putrescine + Urea  (cytoplasm)
   Genes: speB

7. Putrescine Transaminase, EC 2.6.1.29
   2-Oxoglutarate + Putrescine -> 4-Aminobutanal + L-Glutamate  (cytoplasm)
   Genes: patA

8. Aminobutyraldehyde dehydrogenase, EC 1.2.1.19
   4-Aminobutanal + H2O + Nicotinamide adenine dinucleotide -> 4-Aminobutanoate + 2 H+ + Nicotinamide adenine dinucleotide - reduced  (cytoplasm)
   Genes: patD

9. 4-aminobutyrate transaminase, EC 2.6.1.19
   4-Aminobutanoate + 2-Oxoglutarate -> L-Glutamate + Succinic semialdehyde  (cytoplasm)
   Genes: gabT or puuE

10. N-acetylglutamate synthase, EC 2.3.1.1
   Acetyl-CoA + L-Glutamate -> N-Acetyl-L-glutamate + Coenzyme A + H+  (cytoplasm)
   Genes: argA

11. acetylglutamate kinase, EC 2.7.2.8
   N-Acetyl-L-glutamate + ATP -> N-Acetyl-L-glutamyl 5-phosphate + ADP  (cytoplasm)
   Genes: argB

12. N-acetyl-g-glutamyl-phosphate reductase, EC 1.2.1.38
   N-Acetyl-L-glutamate 5-semialdehyde + Nicotinamide adenine dinucleotide phosphate + Phosphate <-> N-Acetyl-L-glutamyl 5-phosphate + H+ + Nicotinamide adenine dinucleotide phosphate - reduced  (cytoplasm)
   Genes: argC

13. acetylornithine transaminase, EC 2.6.1.11
   N2-Acetyl-L-ornithine + 2-Oxoglutarate <-> N-Acetyl-L-glutamate 5-semialdehyde + L-Glutamate  (cytoplasm)
   Genes: astC or argD

14. N-acetylornithine deacetylase
   N-Acetyl-L-glutamate 5-semialdehyde + H2O -> Acetate + L-Glutamate 5-semialdehyde  (cytoplasm)
   Genes: argE

15. L-glutamate 5-semialdehyde dehydratase (spontaneous)
   L-Glutamate 5-semialdehyde -> 1-Pyrroline-5-carboxylate + H+ + H2O  (cytoplasm)
   Genes: none (spontaneous)

16. 1-pyrroline-5-carboxylate dehydrogenase, EC 1.5.1.12
   1-Pyrroline-5-carboxylate + 2 H2O + Nicotinamide adenine dinucleotide -> L-Glutamate + H+ + Nicotinamide adenine dinucleotide - reduced  (cytoplasm)
   Genes: putA

17. glutamate 5-kinase, EC 2.7.2.11
   ATP + L-Glutamate -> ADP + L-Glutamate 5-phosphate  (cytoplasm)
   Genes: proB

18. glutamate-5-semialdehyde dehydrogenase, EC 1.2.1.41
   L-Glutamate 5-phosphate + H+ + Nicotinamide adenine dinucleotide phosphate - reduced -> L-Glutamate 5-semialdehyde + Nicotinamide adenine dinucleotide phosphate + Phosphate  (cytoplasm)
   Genes: proA

19. pyrroline-5-carboxylate reductase, EC 1.5.1.2
   1-Pyrroline-5-carboxylate + 2 H+ + Nicotinamide adenine dinucleotide phosphate - reduced -> Nicotinamide adenine dinucleotide phosphate + L-Proline  (cytoplasm)
   Genes: proC

20. Proline dehydrogenase, EC 1.5.99.8
   Flavin adenine dinucleotide oxidized + L-Proline -> 1-Pyrroline-5-carboxylate + Flavin adenine dinucleotide reduced + H+  (cytoplasm)
   Genes: putA

21. gamma-hydroxybutyrate dehydrogenase (NADH), EC 1.1.1.61
   H+ + Nicotinamide adenine dinucleotide - reduced + Succinic semialdehyde <-> gamma-hydroxybutyrate + Nicotinamide adenine dinucleotide  (cytoplasm)
   Genes: yihU

22. succinate-semialdehyde dehydrogenase (NAD), EC 1.2.1.24
   H2O + Nicotinamide adenine dinucleotide + Succinic semialdehyde -> 2 H+ + Nicotinamide adenine dinucleotide - reduced + Succinate  (cytoplasm)
   Genes: sad

23. succinate-semialdehyde dehydrogenase (NADP), EC 1.2.1.16
   H2O + Nicotinamide adenine dinucleotide phosphate + Succinic semialdehyde -> 2 H+ + Nicotinamide adenine dinucleotide phosphate - reduced + Succinate  (cytoplasm)
   Genes: gabD or sad

24. spermidine synthase, EC 2.5.1.16
   S-Adenosylmethioninamine + Putrescine -> 5-Methylthioadenosine + H+ + Spermidine  (cytoplasm)
   Genes: speE

25. methylthioadenosine nucleosidase, EC 3.2.2.16
   5-Methylthioadenosine + H2O -> 5-Methylthio-D-ribose + Adenine  (cytoplasm)
   Genes: mtn

26. Glutathionylspermidine synthetase, EC 6.3.1.8
   ATP + Reduced glutathione + Spermidine -> ADP + Glutathionylspermidine + H+ + Phosphate  (cytoplasm)
   Genes: gss

27. Glutathionylspermidine amidase, EC 3.5.1.78
   Glutathionylspermidine + H2O -> Reduced glutathione + Spermidine  (cytoplasm)
   Genes: gss

28. Spermidine acetyltransferase, EC 2.3.1.57
   Acetyl-CoA + Spermidine -> N1-Acetylspermidine + Coenzyme A + H+  (cytoplasm)
   Genes: speG

29. Spermidine acetyltransferase (N8), EC 2.3.1.57
   Acetyl-CoA + Spermidine -> Coenzyme A + H+ + N8-Acetylspermidine  (cytoplasm)
   Genes: speG

30. Arginine succinyltransferase, EC 2.3.1.109
   L-Arginine + Succinyl-CoA -> Coenzyme A + H+ + N2-Succinyl-L-arginine  (cytoplasm)
   Genes: astA

31. Succinylarginine dihydrolase, EC 2.6.1.69
   2 H+ + 2 H2O + N2-Succinyl-L-arginine -> CO2 + 2 Ammonium + N2-Succinyl-L-ornithine  (cytoplasm)
   Genes: astB

32. Succinylornithine transaminase, EC 2.6.1.81
   2-Oxoglutarate + N2-Succinyl-L-ornithine -> L-Glutamate + N2-Succinyl-L-glutamate 5-semialdehyde  (cytoplasm)
   Genes: astC

33. Succinylglutamic semialdehyde dehydrogenase, EC 1.2.1.71
   H2O + Nicotinamide adenine dinucleotide + N2-Succinyl-L-glutamate 5-semialdehyde -> 2 H+ + Nicotinamide adenine dinucleotide - reduced + N2-Succinyl-L-glutamate  (cytoplasm)
   Genes: astD

34. Succinylglutamate desuccinylase, EC 3.5.1.96
   H2O + N2-Succinyl-L-glutamate -> L-Glutamate + Succinate  (cytoplasm)
   Genes: astE

35. Ornithine Decarboxylase, EC 4.1.1.17
   H+ + Ornithine -> CO2 + Putrescine  (cytoplasm)
   Genes: speC or speF

36. adenosylmethionine decarboxylase, EC 4.1.1.50
   S-Adenosyl-L-methionine + H+ -> S-Adenosylmethioninamine + CO2  (cytoplasm)
   Genes: speD

37. aminopropylcadaverine synthase, EC 2.5.1.16
   1,5-Diaminopentane + S-Adenosylmethioninamine -> 5-Methylthioadenosine + H+ + N-3-aminopropyl-1,5-diaminopentane  (cytoplasm)
   Genes: speE

38. aminopeptidase (pro-gly), EC 3.4.11.2
   H2O + L-Prolinylglycine -> Glycine + L-Proline  (cytoplasm)
   Genes: pepA or pepD or pepB or pepN

39. arginine decarboxylase, EC 4.1.1.19
   L-Arginine + H+ -> Agmatine + CO2  (periplasm)
   Genes: speA

40. carbamoyl-phosphate synthase (glutamine-hydrolysing), EC 6.3.5.5
   2 ATP + L-Glutamine + H2O + Bicarbonate -> 2 ADP + Carbamoyl phosphate + L-Glutamate + 2 H+ + Phosphate  (cytoplasm)
   Genes: carA and carB